Andres (Talon-Jost/SynCom): histamine degradation
Organism: an organism or community that the file does not name
29 reactions and 33 genes.

1. 2,5-dioxopentanoate:NADP+ 5-oxidoreductase, EC 1.2.1.26
   H2O + NADP + 2,5-Dioxopentanoate <-> 2 H+ + 2-Oxoglutarate + NADPH  (cytosol)
   Genes: gnl_DSMZ_unitig_0_quiver_consensus_1266793_1265372 or gnl_DSMZ_unitig_0_quiver_consensus_1271596_1270181 or gnl_DSMZ_unitig_0_quiver_consensus_2336076_2337554 or gnl_DSMZ_unitig_0_quiver_consensus_240730_242166 or gnl_DSMZ_unitig_0_quiver_consensus_2675802_2677316 or gnl_DSMZ_unitig_0_quiver_consensus_3129301_3130752 or gnl_DSMZ_unitig_0_quiver_consensus_3474543_3475964 or gnl_DSMZ_unitig_0_quiver_consensus_3929091_3930542 or gnl_DSMZ_unitig_0_quiver_consensus_398703_397282 or gnl_DSMZ_unitig_0_quiver_consensus_4062040_4060589 or gnl_DSMZ_unitig_0_quiver_consensus_4098407_4096932 or gnl_DSMZ_unitig_0_quiver_consensus_4192410_4190968 or gnl_DSMZ_unitig_0_quiver_consensus_4339104_4340543 or gnl_DSMZ_unitig_0_quiver_consensus_4456530_4457885 or gnl_DSMZ_unitig_0_quiver_consensus_5575875_5574460 or gnl_DSMZ_unitig_0_quiver_consensus_5932850_5931411 or gnl_DSMZ_unitig_0_quiver_consensus_6231957_6233459 or gnl_DSMZ_unitig_0_quiver_consensus_6529508_6530965 or gnl_DSMZ_unitig_0_quiver_consensus_6630116_6631471 or gnl_DSMZ_unitig_0_quiver_consensus_6859512_6858040 or gnl_DSMZ_unitig_0_quiver_consensus_819159_820610 or gnl_DSMZ_unitig_0_quiver_consensus_839521_840966

2. Acetaldehyde:NAD+ oxidoreductase, EC 1.2.1.5
   H2O + NAD + Acetaldehyde -> 2 H+ + NADH + Acetate  (cytosol)
   Genes: gnl_DSMZ_unitig_0_quiver_consensus_1266793_1265372 or gnl_DSMZ_unitig_0_quiver_consensus_1271596_1270181 or gnl_DSMZ_unitig_0_quiver_consensus_2336076_2337554 or gnl_DSMZ_unitig_0_quiver_consensus_240730_242166 or gnl_DSMZ_unitig_0_quiver_consensus_2675802_2677316 or gnl_DSMZ_unitig_0_quiver_consensus_3129301_3130752 or gnl_DSMZ_unitig_0_quiver_consensus_3474489_3475952 or gnl_DSMZ_unitig_0_quiver_consensus_3929091_3930542 or gnl_DSMZ_unitig_0_quiver_consensus_398703_397282 or gnl_DSMZ_unitig_0_quiver_consensus_4062040_4060589 or gnl_DSMZ_unitig_0_quiver_consensus_4098407_4096932 or gnl_DSMZ_unitig_0_quiver_consensus_4192410_4190968 or gnl_DSMZ_unitig_0_quiver_consensus_4339104_4340543 or gnl_DSMZ_unitig_0_quiver_consensus_5575875_5574460 or gnl_DSMZ_unitig_0_quiver_consensus_5932850_5931411 or gnl_DSMZ_unitig_0_quiver_consensus_6231957_6233459 or gnl_DSMZ_unitig_0_quiver_consensus_6529508_6530965 or gnl_DSMZ_unitig_0_quiver_consensus_6630116_6631471 or gnl_DSMZ_unitig_0_quiver_consensus_6859512_6858040

3. 3-aminopropanal:NAD+ oxidoreductase, EC 1.2.1.19, 1.5.1.35
   2 H+ + NADH + beta-Alanine <-> H2O + NAD + 3-Aminopropanal  (cytosol)
   Genes: gnl_DSMZ_unitig_0_quiver_consensus_1266793_1265372 or gnl_DSMZ_unitig_0_quiver_consensus_1271596_1270181 or gnl_DSMZ_unitig_0_quiver_consensus_2336076_2337554 or gnl_DSMZ_unitig_0_quiver_consensus_240730_242166 or gnl_DSMZ_unitig_0_quiver_consensus_2675802_2677316 or gnl_DSMZ_unitig_0_quiver_consensus_3129301_3130752 or gnl_DSMZ_unitig_0_quiver_consensus_3474489_3475952 or gnl_DSMZ_unitig_0_quiver_consensus_3929091_3930542 or gnl_DSMZ_unitig_0_quiver_consensus_398703_397282 or gnl_DSMZ_unitig_0_quiver_consensus_4062040_4060589 or gnl_DSMZ_unitig_0_quiver_consensus_4098407_4096932 or gnl_DSMZ_unitig_0_quiver_consensus_4192410_4190968 or gnl_DSMZ_unitig_0_quiver_consensus_4339104_4340543 or gnl_DSMZ_unitig_0_quiver_consensus_5575875_5574460 or gnl_DSMZ_unitig_0_quiver_consensus_5932850_5931411 or gnl_DSMZ_unitig_0_quiver_consensus_6231957_6233459 or gnl_DSMZ_unitig_0_quiver_consensus_6529508_6530965 or gnl_DSMZ_unitig_0_quiver_consensus_6630116_6631471 or gnl_DSMZ_unitig_0_quiver_consensus_6859512_6858040

4. Putrescine:oxygen oxidoreductase (deaminating), EC 1.4.3.22
   H2O + O2 + Putrescine -> H2O2 + NH3 + 4-Aminobutanal  (cytosol)

5. 4-Aminobutyraldehyde:NAD+ oxidoreductase, EC 1.2.1.3, 1.1.1.70
   H2O + NADP + 4-Aminobutanal -> 2 H+ + NADPH + GABA  (cytosol)
   Genes: gnl_DSMZ_unitig_0_quiver_consensus_1266793_1265372 or gnl_DSMZ_unitig_0_quiver_consensus_1271596_1270181 or gnl_DSMZ_unitig_0_quiver_consensus_2336076_2337554 or gnl_DSMZ_unitig_0_quiver_consensus_240730_242166 or gnl_DSMZ_unitig_0_quiver_consensus_2675802_2677316 or gnl_DSMZ_unitig_0_quiver_consensus_3129301_3130752 or gnl_DSMZ_unitig_0_quiver_consensus_3474543_3475964 or gnl_DSMZ_unitig_0_quiver_consensus_3929091_3930542 or gnl_DSMZ_unitig_0_quiver_consensus_398718_397255 or gnl_DSMZ_unitig_0_quiver_consensus_4062040_4060589 or gnl_DSMZ_unitig_0_quiver_consensus_4098407_4096932 or gnl_DSMZ_unitig_0_quiver_consensus_4192410_4190968 or gnl_DSMZ_unitig_0_quiver_consensus_4339104_4340543 or gnl_DSMZ_unitig_0_quiver_consensus_5575875_5574460 or gnl_DSMZ_unitig_0_quiver_consensus_6231957_6233459 or gnl_DSMZ_unitig_0_quiver_consensus_6529508_6530965 or gnl_DSMZ_unitig_0_quiver_consensus_6630116_6631471 or gnl_DSMZ_unitig_0_quiver_consensus_6859512_6858040

6. 4-aminobutanal:NAD+ 1-oxidoreductase, EC 1.2.1.19, 1.5.1.35
   H2O + NAD + 4-Aminobutanal -> 2 H+ + NADH + GABA  (cytosol)
   Genes: gnl_DSMZ_unitig_0_quiver_consensus_1266793_1265372 or gnl_DSMZ_unitig_0_quiver_consensus_1271596_1270181 or gnl_DSMZ_unitig_0_quiver_consensus_2336076_2337554 or gnl_DSMZ_unitig_0_quiver_consensus_240730_242166 or gnl_DSMZ_unitig_0_quiver_consensus_2675802_2677316 or gnl_DSMZ_unitig_0_quiver_consensus_3129301_3130752 or gnl_DSMZ_unitig_0_quiver_consensus_3474543_3475964 or gnl_DSMZ_unitig_0_quiver_consensus_3929091_3930542 or gnl_DSMZ_unitig_0_quiver_consensus_398718_397255 or gnl_DSMZ_unitig_0_quiver_consensus_4062040_4060589 or gnl_DSMZ_unitig_0_quiver_consensus_4098407_4096932 or gnl_DSMZ_unitig_0_quiver_consensus_4192410_4190968 or gnl_DSMZ_unitig_0_quiver_consensus_4339104_4340543 or gnl_DSMZ_unitig_0_quiver_consensus_5575875_5574460 or gnl_DSMZ_unitig_0_quiver_consensus_5932829_5931387 or gnl_DSMZ_unitig_0_quiver_consensus_6231957_6233459 or gnl_DSMZ_unitig_0_quiver_consensus_6529508_6530965 or gnl_DSMZ_unitig_0_quiver_consensus_6630116_6631471 or gnl_DSMZ_unitig_0_quiver_consensus_6859512_6858040

7. D-Glyceraldehyde:NAD+ oxidoreductase, EC 1.2.1.3, 1.1.1.70
   H2O + NAD + D-Glyceraldehyde -> 2 H+ + NADH + Glycerate  (cytosol)
   Genes: gnl_DSMZ_unitig_0_quiver_consensus_1266793_1265372 or gnl_DSMZ_unitig_0_quiver_consensus_1271596_1270181 or gnl_DSMZ_unitig_0_quiver_consensus_2336076_2337554 or gnl_DSMZ_unitig_0_quiver_consensus_240730_242166 or gnl_DSMZ_unitig_0_quiver_consensus_2675802_2677316 or gnl_DSMZ_unitig_0_quiver_consensus_3129301_3130752 or gnl_DSMZ_unitig_0_quiver_consensus_3474543_3475964 or gnl_DSMZ_unitig_0_quiver_consensus_3929091_3930542 or gnl_DSMZ_unitig_0_quiver_consensus_398718_397255 or gnl_DSMZ_unitig_0_quiver_consensus_4062040_4060589 or gnl_DSMZ_unitig_0_quiver_consensus_4098407_4096932 or gnl_DSMZ_unitig_0_quiver_consensus_4192410_4190968 or gnl_DSMZ_unitig_0_quiver_consensus_4339104_4340543 or gnl_DSMZ_unitig_0_quiver_consensus_5575875_5574460 or gnl_DSMZ_unitig_0_quiver_consensus_6231957_6233459 or gnl_DSMZ_unitig_0_quiver_consensus_6529508_6530965 or gnl_DSMZ_unitig_0_quiver_consensus_6630116_6631471 or gnl_DSMZ_unitig_0_quiver_consensus_6859512_6858040

8. 1H-Imidazole-4-ethanamine:oxygen oxidoreductase (deaminating) (copper-containing), EC 1.4.3.22
   H2O + O2 + Histamine -> H2O2 + NH3 + Imidazole acetaldehyde  (cytosol)

9. Imidazole acetaldehyde:NAD+ oxidoreductase, EC 1.2.1.3, 1.1.1.70
   H2O + NAD + Imidazole acetaldehyde <-> 2 H+ + NADH + 4-Imidazoleacetate  (cytosol)
   Genes: gnl_DSMZ_unitig_0_quiver_consensus_1266793_1265372 or gnl_DSMZ_unitig_0_quiver_consensus_1271596_1270181 or gnl_DSMZ_unitig_0_quiver_consensus_2336076_2337554 or gnl_DSMZ_unitig_0_quiver_consensus_240730_242166 or gnl_DSMZ_unitig_0_quiver_consensus_2675802_2677316 or gnl_DSMZ_unitig_0_quiver_consensus_3129301_3130752 or gnl_DSMZ_unitig_0_quiver_consensus_3474543_3475964 or gnl_DSMZ_unitig_0_quiver_consensus_3929091_3930542 or gnl_DSMZ_unitig_0_quiver_consensus_398718_397255 or gnl_DSMZ_unitig_0_quiver_consensus_4062040_4060589 or gnl_DSMZ_unitig_0_quiver_consensus_4098407_4096932 or gnl_DSMZ_unitig_0_quiver_consensus_4192410_4190968 or gnl_DSMZ_unitig_0_quiver_consensus_4339104_4340543 or gnl_DSMZ_unitig_0_quiver_consensus_5575875_5574460 or gnl_DSMZ_unitig_0_quiver_consensus_6231957_6233459 or gnl_DSMZ_unitig_0_quiver_consensus_6529508_6530965 or gnl_DSMZ_unitig_0_quiver_consensus_6630116_6631471 or gnl_DSMZ_unitig_0_quiver_consensus_6859512_6858040

10. S-Adenosyl-L-methionine:histamine N-tele-methyltransferase, EC 2.1.1.8
   S-Adenosyl-L-methionine + Histamine <-> H+ + S-Adenosyl-homocysteine + 3-Methylhistamine  (cytosol)
   Genes: gnl_DSMZ_unitig_0_quiver_consensus_3030493_3031299

11. Tryptamine:oxygen oxidoreductase(deaminating)(flavin-containing), EC 1.4.3.4, 1.4.3.9
   H2O + O2 + Tryptamine -> H2O2 + NH3 + Indoleacetaldehyde  (cytosol)
   Genes: gnl_DSMZ_unitig_0_quiver_consensus_1566758_1568098

12. Indole-3-acetaldehyde:NAD+ oxidoreductase, EC 1.2.1.3, 1.1.1.70
   H2O + NAD + Indoleacetaldehyde <-> 2 H+ + NADH + Indoleacetate  (cytosol)
   Genes: gnl_DSMZ_unitig_0_quiver_consensus_1266793_1265372 or gnl_DSMZ_unitig_0_quiver_consensus_1271596_1270181 or gnl_DSMZ_unitig_0_quiver_consensus_2336076_2337554 or gnl_DSMZ_unitig_0_quiver_consensus_240730_242166 or gnl_DSMZ_unitig_0_quiver_consensus_2675802_2677316 or gnl_DSMZ_unitig_0_quiver_consensus_3129301_3130752 or gnl_DSMZ_unitig_0_quiver_consensus_3474543_3475964 or gnl_DSMZ_unitig_0_quiver_consensus_3929091_3930542 or gnl_DSMZ_unitig_0_quiver_consensus_398718_397255 or gnl_DSMZ_unitig_0_quiver_consensus_4062040_4060589 or gnl_DSMZ_unitig_0_quiver_consensus_4098407_4096932 or gnl_DSMZ_unitig_0_quiver_consensus_4192410_4190968 or gnl_DSMZ_unitig_0_quiver_consensus_4339104_4340543 or gnl_DSMZ_unitig_0_quiver_consensus_5575875_5574460 or gnl_DSMZ_unitig_0_quiver_consensus_6231957_6233459 or gnl_DSMZ_unitig_0_quiver_consensus_6529508_6530965 or gnl_DSMZ_unitig_0_quiver_consensus_6630116_6631471 or gnl_DSMZ_unitig_0_quiver_consensus_6859512_6858040

13. 2-Propyn-1-al:NAD+ oxidoreductase, EC 1.2.1.3, 1.1.1.70
   H2O + NAD + 2-Propyn-1-al <-> 2 H+ + NADH + Propynoate  (cytosol)
   Genes: gnl_DSMZ_unitig_0_quiver_consensus_1266793_1265372 or gnl_DSMZ_unitig_0_quiver_consensus_1271596_1270181 or gnl_DSMZ_unitig_0_quiver_consensus_2336076_2337554 or gnl_DSMZ_unitig_0_quiver_consensus_240730_242166 or gnl_DSMZ_unitig_0_quiver_consensus_2675802_2677316 or gnl_DSMZ_unitig_0_quiver_consensus_3129301_3130752 or gnl_DSMZ_unitig_0_quiver_consensus_3474543_3475964 or gnl_DSMZ_unitig_0_quiver_consensus_3929091_3930542 or gnl_DSMZ_unitig_0_quiver_consensus_398718_397255 or gnl_DSMZ_unitig_0_quiver_consensus_4062040_4060589 or gnl_DSMZ_unitig_0_quiver_consensus_4098407_4096932 or gnl_DSMZ_unitig_0_quiver_consensus_4192410_4190968 or gnl_DSMZ_unitig_0_quiver_consensus_4339104_4340543 or gnl_DSMZ_unitig_0_quiver_consensus_5575875_5574460 or gnl_DSMZ_unitig_0_quiver_consensus_6231957_6233459 or gnl_DSMZ_unitig_0_quiver_consensus_6529508_6530965 or gnl_DSMZ_unitig_0_quiver_consensus_6630116_6631471 or gnl_DSMZ_unitig_0_quiver_consensus_6859512_6858040

14. D-Glucuronolactone:NAD+ oxidoreductase, EC 1.2.1.3, 1.1.1.70
   2 H2O + NAD + Glucurone -> 3 H+ + NADH + D-Glucarate  (cytosol)
   Genes: gnl_DSMZ_unitig_0_quiver_consensus_1266793_1265372 or gnl_DSMZ_unitig_0_quiver_consensus_1271596_1270181 or gnl_DSMZ_unitig_0_quiver_consensus_2336076_2337554 or gnl_DSMZ_unitig_0_quiver_consensus_240730_242166 or gnl_DSMZ_unitig_0_quiver_consensus_2675802_2677316 or gnl_DSMZ_unitig_0_quiver_consensus_3129301_3130752 or gnl_DSMZ_unitig_0_quiver_consensus_3474543_3475964 or gnl_DSMZ_unitig_0_quiver_consensus_3929091_3930542 or gnl_DSMZ_unitig_0_quiver_consensus_398718_397255 or gnl_DSMZ_unitig_0_quiver_consensus_4062040_4060589 or gnl_DSMZ_unitig_0_quiver_consensus_4098407_4096932 or gnl_DSMZ_unitig_0_quiver_consensus_4192410_4190968 or gnl_DSMZ_unitig_0_quiver_consensus_4339104_4340543 or gnl_DSMZ_unitig_0_quiver_consensus_5575875_5574460 or gnl_DSMZ_unitig_0_quiver_consensus_6231957_6233459 or gnl_DSMZ_unitig_0_quiver_consensus_6529508_6530965 or gnl_DSMZ_unitig_0_quiver_consensus_6630116_6631471 or gnl_DSMZ_unitig_0_quiver_consensus_6859512_6858040

15. primary-amine oxidase, EC 1.4.3.22
   H2O + O2 + 1,3-Propanediamine -> H2O2 + NH3 + 3-Aminopropanal  (cytosol)

16. 4-Trimethylammoniobutanal:NAD+ 1-oxidoreductase, EC 1.2.1.47
   H2O + NAD + 4-Trimethylammoniobutanal <-> 2 H+ + NADH + gamma-butyrobetaine  (cytosol)
   Genes: gnl_DSMZ_unitig_0_quiver_consensus_1266793_1265372 or gnl_DSMZ_unitig_0_quiver_consensus_1271599_1270178 or gnl_DSMZ_unitig_0_quiver_consensus_2336076_2337554 or gnl_DSMZ_unitig_0_quiver_consensus_240730_242166 or gnl_DSMZ_unitig_0_quiver_consensus_2675802_2677316 or gnl_DSMZ_unitig_0_quiver_consensus_3129301_3130752 or gnl_DSMZ_unitig_0_quiver_consensus_3474543_3475964 or gnl_DSMZ_unitig_0_quiver_consensus_3929091_3930542 or gnl_DSMZ_unitig_0_quiver_consensus_398703_397282 or gnl_DSMZ_unitig_0_quiver_consensus_4062040_4060589 or gnl_DSMZ_unitig_0_quiver_consensus_4098407_4096932 or gnl_DSMZ_unitig_0_quiver_consensus_4192410_4190968 or gnl_DSMZ_unitig_0_quiver_consensus_4339101_4340543 or gnl_DSMZ_unitig_0_quiver_consensus_4456539_4457882 or gnl_DSMZ_unitig_0_quiver_consensus_5575875_5574460 or gnl_DSMZ_unitig_0_quiver_consensus_5932829_5931387 or gnl_DSMZ_unitig_0_quiver_consensus_6231957_6233459 or gnl_DSMZ_unitig_0_quiver_consensus_6529508_6530965 or gnl_DSMZ_unitig_0_quiver_consensus_6630116_6631471 or gnl_DSMZ_unitig_0_quiver_consensus_6859512_6858040 or gnl_DSMZ_unitig_0_quiver_consensus_839521_840966

17. 3,4-Dihydroxyphenylacetaldehyde:NAD+ oxidoreductase, EC 1.2.1.5
   H2O + NAD + Protocatechuatealdehyde <-> 2 H+ + NADH + Homoprotocatechuate  (cytosol)
   Genes: gnl_DSMZ_unitig_0_quiver_consensus_1266850_1265372 or gnl_DSMZ_unitig_0_quiver_consensus_1271596_1270181 or gnl_DSMZ_unitig_0_quiver_consensus_2336076_2337554 or gnl_DSMZ_unitig_0_quiver_consensus_240730_242166 or gnl_DSMZ_unitig_0_quiver_consensus_2675802_2677316 or gnl_DSMZ_unitig_0_quiver_consensus_3129301_3130752 or gnl_DSMZ_unitig_0_quiver_consensus_3474489_3475952 or gnl_DSMZ_unitig_0_quiver_consensus_3929091_3930542 or gnl_DSMZ_unitig_0_quiver_consensus_398703_397282 or gnl_DSMZ_unitig_0_quiver_consensus_4062040_4060589 or gnl_DSMZ_unitig_0_quiver_consensus_4098407_4096932 or gnl_DSMZ_unitig_0_quiver_consensus_4192410_4190962 or gnl_DSMZ_unitig_0_quiver_consensus_4339104_4340543 or gnl_DSMZ_unitig_0_quiver_consensus_5575875_5574460 or gnl_DSMZ_unitig_0_quiver_consensus_5932829_5931387 or gnl_DSMZ_unitig_0_quiver_consensus_6231957_6233459 or gnl_DSMZ_unitig_0_quiver_consensus_6529499_6530944 or gnl_DSMZ_unitig_0_quiver_consensus_6630116_6631471 or gnl_DSMZ_unitig_0_quiver_consensus_6859512_6858040

18. (S)-Methylmalonate semialdehyde:NAD+ oxidoreductase, EC 1.2.1.3, 1.1.1.70
   H2O + NAD + 3-Oxo-2-methylpropanoate <-> 2 H+ + NADH + Methylmalonate  (cytosol)
   Genes: gnl_DSMZ_unitig_0_quiver_consensus_1266793_1265372 or gnl_DSMZ_unitig_0_quiver_consensus_1271596_1270181 or gnl_DSMZ_unitig_0_quiver_consensus_2336076_2337554 or gnl_DSMZ_unitig_0_quiver_consensus_240730_242166 or gnl_DSMZ_unitig_0_quiver_consensus_2675802_2677316 or gnl_DSMZ_unitig_0_quiver_consensus_3129301_3130752 or gnl_DSMZ_unitig_0_quiver_consensus_3474543_3475964 or gnl_DSMZ_unitig_0_quiver_consensus_3929091_3930542 or gnl_DSMZ_unitig_0_quiver_consensus_398718_397255 or gnl_DSMZ_unitig_0_quiver_consensus_4062040_4060589 or gnl_DSMZ_unitig_0_quiver_consensus_4098407_4096932 or gnl_DSMZ_unitig_0_quiver_consensus_4192410_4190968 or gnl_DSMZ_unitig_0_quiver_consensus_4339104_4340543 or gnl_DSMZ_unitig_0_quiver_consensus_5575875_5574460 or gnl_DSMZ_unitig_0_quiver_consensus_6231957_6233459 or gnl_DSMZ_unitig_0_quiver_consensus_6529508_6530965 or gnl_DSMZ_unitig_0_quiver_consensus_6630116_6631471 or gnl_DSMZ_unitig_0_quiver_consensus_6859512_6858040

19. 3alpha,7alpha-Dihydroxy-5beta-cholestan-26-al:NAD+ oxidoreductase, EC 1.2.1.3, 1.1.1.70
   H2O + NAD + 3alpha,7alpha-Dihydroxy-5beta-cholestan-26-al <-> 2 H+ + NADH + 3alpha,7alpha-Dihydroxy-5beta-cholestanate  (cytosol)
   Genes: gnl_DSMZ_unitig_0_quiver_consensus_1266793_1265372 or gnl_DSMZ_unitig_0_quiver_consensus_1271596_1270181 or gnl_DSMZ_unitig_0_quiver_consensus_2336076_2337554 or gnl_DSMZ_unitig_0_quiver_consensus_240730_242166 or gnl_DSMZ_unitig_0_quiver_consensus_2675802_2677316 or gnl_DSMZ_unitig_0_quiver_consensus_3129301_3130752 or gnl_DSMZ_unitig_0_quiver_consensus_3474543_3475964 or gnl_DSMZ_unitig_0_quiver_consensus_3929091_3930542 or gnl_DSMZ_unitig_0_quiver_consensus_398718_397255 or gnl_DSMZ_unitig_0_quiver_consensus_4062040_4060589 or gnl_DSMZ_unitig_0_quiver_consensus_4098407_4096932 or gnl_DSMZ_unitig_0_quiver_consensus_4192410_4190968 or gnl_DSMZ_unitig_0_quiver_consensus_4339104_4340543 or gnl_DSMZ_unitig_0_quiver_consensus_5575875_5574460 or gnl_DSMZ_unitig_0_quiver_consensus_6231957_6233459 or gnl_DSMZ_unitig_0_quiver_consensus_6529508_6530965 or gnl_DSMZ_unitig_0_quiver_consensus_6630116_6631471 or gnl_DSMZ_unitig_0_quiver_consensus_6859512_6858040

20. 3,4-Dihydroxymandelaldehyde:NAD+ oxidoreductase, EC 1.2.1.5
   H2O + NAD + 3,4-Dihydroxymandelaldehyde <-> 2 H+ + NADH + Dihydroxymandelic acid  (cytosol)
   Genes: gnl_DSMZ_unitig_0_quiver_consensus_1266793_1265372 or gnl_DSMZ_unitig_0_quiver_consensus_1271596_1270181 or gnl_DSMZ_unitig_0_quiver_consensus_2336076_2337554 or gnl_DSMZ_unitig_0_quiver_consensus_240730_242166 or gnl_DSMZ_unitig_0_quiver_consensus_2675802_2677316 or gnl_DSMZ_unitig_0_quiver_consensus_3129301_3130752 or gnl_DSMZ_unitig_0_quiver_consensus_3474489_3475952 or gnl_DSMZ_unitig_0_quiver_consensus_3929091_3930542 or gnl_DSMZ_unitig_0_quiver_consensus_398703_397282 or gnl_DSMZ_unitig_0_quiver_consensus_4062040_4060589 or gnl_DSMZ_unitig_0_quiver_consensus_4098407_4096932 or gnl_DSMZ_unitig_0_quiver_consensus_4192410_4190968 or gnl_DSMZ_unitig_0_quiver_consensus_4339104_4340543 or gnl_DSMZ_unitig_0_quiver_consensus_5575875_5574460 or gnl_DSMZ_unitig_0_quiver_consensus_5932850_5931411 or gnl_DSMZ_unitig_0_quiver_consensus_6231957_6233459 or gnl_DSMZ_unitig_0_quiver_consensus_6529508_6530965 or gnl_DSMZ_unitig_0_quiver_consensus_6630116_6631471 or gnl_DSMZ_unitig_0_quiver_consensus_6859512_6858040

21. 3-Methoxy-4-hydroxyphenylglycolaldehyde:NAD+ oxidoreductase, EC 1.2.1.5
   H2O + NAD + 3-Methoxy-4-hydroxyphenylglycolaldehyde <-> 2 H+ + NADH + Vanillylmandelic acid  (cytosol)
   Genes: gnl_DSMZ_unitig_0_quiver_consensus_1266793_1265372 or gnl_DSMZ_unitig_0_quiver_consensus_1271596_1270181 or gnl_DSMZ_unitig_0_quiver_consensus_2336076_2337554 or gnl_DSMZ_unitig_0_quiver_consensus_240730_242166 or gnl_DSMZ_unitig_0_quiver_consensus_2675802_2677316 or gnl_DSMZ_unitig_0_quiver_consensus_3129301_3130752 or gnl_DSMZ_unitig_0_quiver_consensus_3474489_3475952 or gnl_DSMZ_unitig_0_quiver_consensus_3929091_3930542 or gnl_DSMZ_unitig_0_quiver_consensus_398703_397282 or gnl_DSMZ_unitig_0_quiver_consensus_4062040_4060589 or gnl_DSMZ_unitig_0_quiver_consensus_4098407_4096932 or gnl_DSMZ_unitig_0_quiver_consensus_4192410_4190968 or gnl_DSMZ_unitig_0_quiver_consensus_4339104_4340543 or gnl_DSMZ_unitig_0_quiver_consensus_5575875_5574460 or gnl_DSMZ_unitig_0_quiver_consensus_5932850_5931411 or gnl_DSMZ_unitig_0_quiver_consensus_6231957_6233459 or gnl_DSMZ_unitig_0_quiver_consensus_6529508_6530965 or gnl_DSMZ_unitig_0_quiver_consensus_6630116_6631471 or gnl_DSMZ_unitig_0_quiver_consensus_6859512_6858040

22. 5-Hydroxyindoleacetaldehyde:NAD+ oxidoreductase, EC 1.2.1.3, 1.1.1.70
   H2O + NAD + 5-Hydroxyindoleacetaldehyde <-> 2 H+ + NADH + 5-Hydroxyindoleacetate  (cytosol)
   Genes: gnl_DSMZ_unitig_0_quiver_consensus_1266793_1265372 or gnl_DSMZ_unitig_0_quiver_consensus_1271596_1270181 or gnl_DSMZ_unitig_0_quiver_consensus_2336076_2337554 or gnl_DSMZ_unitig_0_quiver_consensus_240730_242166 or gnl_DSMZ_unitig_0_quiver_consensus_2675802_2677316 or gnl_DSMZ_unitig_0_quiver_consensus_3129301_3130752 or gnl_DSMZ_unitig_0_quiver_consensus_3474543_3475964 or gnl_DSMZ_unitig_0_quiver_consensus_3929091_3930542 or gnl_DSMZ_unitig_0_quiver_consensus_398718_397255 or gnl_DSMZ_unitig_0_quiver_consensus_4062040_4060589 or gnl_DSMZ_unitig_0_quiver_consensus_4098407_4096932 or gnl_DSMZ_unitig_0_quiver_consensus_4192410_4190968 or gnl_DSMZ_unitig_0_quiver_consensus_4339104_4340543 or gnl_DSMZ_unitig_0_quiver_consensus_5575875_5574460 or gnl_DSMZ_unitig_0_quiver_consensus_6231957_6233459 or gnl_DSMZ_unitig_0_quiver_consensus_6529508_6530965 or gnl_DSMZ_unitig_0_quiver_consensus_6630116_6631471 or gnl_DSMZ_unitig_0_quiver_consensus_6859512_6858040

23. N4-Acetylaminobutanal:NAD+ oxidoreductase, EC 1.2.1.3, 1.1.1.70
   H2O + NAD + N4-Acetylaminobutanal <-> 2 H+ + NADH + 4-Acetamidobutanoate  (cytosol)
   Genes: gnl_DSMZ_unitig_0_quiver_consensus_1266793_1265372 or gnl_DSMZ_unitig_0_quiver_consensus_1271596_1270181 or gnl_DSMZ_unitig_0_quiver_consensus_2336076_2337554 or gnl_DSMZ_unitig_0_quiver_consensus_240730_242166 or gnl_DSMZ_unitig_0_quiver_consensus_2675802_2677316 or gnl_DSMZ_unitig_0_quiver_consensus_3129301_3130752 or gnl_DSMZ_unitig_0_quiver_consensus_3474543_3475964 or gnl_DSMZ_unitig_0_quiver_consensus_3929091_3930542 or gnl_DSMZ_unitig_0_quiver_consensus_398718_397255 or gnl_DSMZ_unitig_0_quiver_consensus_4062040_4060589 or gnl_DSMZ_unitig_0_quiver_consensus_4098407_4096932 or gnl_DSMZ_unitig_0_quiver_consensus_4192410_4190968 or gnl_DSMZ_unitig_0_quiver_consensus_4339104_4340543 or gnl_DSMZ_unitig_0_quiver_consensus_5575875_5574460 or gnl_DSMZ_unitig_0_quiver_consensus_6231957_6233459 or gnl_DSMZ_unitig_0_quiver_consensus_6529508_6530965 or gnl_DSMZ_unitig_0_quiver_consensus_6630116_6631471 or gnl_DSMZ_unitig_0_quiver_consensus_6859512_6858040

24. Chloroacetaldehyde:NAD+ oxidoreductase, EC 1.2.1.3, 1.1.1.70
   H2O + NAD + 2-Chloroethanal <-> 2 H+ + NADH + Chloroacetic acid  (cytosol)
   Genes: gnl_DSMZ_unitig_0_quiver_consensus_1266793_1265372 or gnl_DSMZ_unitig_0_quiver_consensus_1271596_1270181 or gnl_DSMZ_unitig_0_quiver_consensus_2336076_2337554 or gnl_DSMZ_unitig_0_quiver_consensus_240730_242166 or gnl_DSMZ_unitig_0_quiver_consensus_2675802_2677316 or gnl_DSMZ_unitig_0_quiver_consensus_3129301_3130752 or gnl_DSMZ_unitig_0_quiver_consensus_3474543_3475964 or gnl_DSMZ_unitig_0_quiver_consensus_3929091_3930542 or gnl_DSMZ_unitig_0_quiver_consensus_398718_397255 or gnl_DSMZ_unitig_0_quiver_consensus_4062040_4060589 or gnl_DSMZ_unitig_0_quiver_consensus_4098407_4096932 or gnl_DSMZ_unitig_0_quiver_consensus_4192410_4190968 or gnl_DSMZ_unitig_0_quiver_consensus_4339104_4340543 or gnl_DSMZ_unitig_0_quiver_consensus_5575875_5574460 or gnl_DSMZ_unitig_0_quiver_consensus_6231957_6233459 or gnl_DSMZ_unitig_0_quiver_consensus_6529508_6530965 or gnl_DSMZ_unitig_0_quiver_consensus_6630116_6631471 or gnl_DSMZ_unitig_0_quiver_consensus_6859512_6858040

25. rxn03639, EC 1.4.3.22
   H2O + O2 + N-Methylputrescine -> H2O2 + NH3 + 4-Methylaminobutanal  (cytosol)

26. Aldehyde:NAD+ oxidoreductase, EC 1.2.1.3, 1.1.1.70
   H2O + NAD + Perillaldehyde <-> 2 H+ + NADH + Perillic acid  (cytosol)
   Genes: gnl_DSMZ_unitig_0_quiver_consensus_1266793_1265372 or gnl_DSMZ_unitig_0_quiver_consensus_1271596_1270181 or gnl_DSMZ_unitig_0_quiver_consensus_2336076_2337554 or gnl_DSMZ_unitig_0_quiver_consensus_240730_242166 or gnl_DSMZ_unitig_0_quiver_consensus_2675802_2677316 or gnl_DSMZ_unitig_0_quiver_consensus_3129301_3130752 or gnl_DSMZ_unitig_0_quiver_consensus_3474543_3475964 or gnl_DSMZ_unitig_0_quiver_consensus_3929091_3930542 or gnl_DSMZ_unitig_0_quiver_consensus_398718_397255 or gnl_DSMZ_unitig_0_quiver_consensus_4062040_4060589 or gnl_DSMZ_unitig_0_quiver_consensus_4098407_4096932 or gnl_DSMZ_unitig_0_quiver_consensus_4192410_4190968 or gnl_DSMZ_unitig_0_quiver_consensus_4339104_4340543 or gnl_DSMZ_unitig_0_quiver_consensus_5575875_5574460 or gnl_DSMZ_unitig_0_quiver_consensus_6231957_6233459 or gnl_DSMZ_unitig_0_quiver_consensus_6529508_6530965 or gnl_DSMZ_unitig_0_quiver_consensus_6630116_6631471 or gnl_DSMZ_unitig_0_quiver_consensus_6859512_6858040

27. 1-octanal dehydrogenase (NAD+), EC 1.2.1.3, 1.1.1.70
   H2O + NAD + octanal <-> 2 H+ + NADH + octanoate  (cytosol)
   Genes: gnl_DSMZ_unitig_0_quiver_consensus_1266793_1265372 or gnl_DSMZ_unitig_0_quiver_consensus_1271596_1270181 or gnl_DSMZ_unitig_0_quiver_consensus_2336076_2337554 or gnl_DSMZ_unitig_0_quiver_consensus_240730_242166 or gnl_DSMZ_unitig_0_quiver_consensus_2675802_2677316 or gnl_DSMZ_unitig_0_quiver_consensus_3129301_3130752 or gnl_DSMZ_unitig_0_quiver_consensus_3474543_3475964 or gnl_DSMZ_unitig_0_quiver_consensus_3929091_3930542 or gnl_DSMZ_unitig_0_quiver_consensus_398718_397255 or gnl_DSMZ_unitig_0_quiver_consensus_4062040_4060589 or gnl_DSMZ_unitig_0_quiver_consensus_4098407_4096932 or gnl_DSMZ_unitig_0_quiver_consensus_4192410_4190968 or gnl_DSMZ_unitig_0_quiver_consensus_4339104_4340543 or gnl_DSMZ_unitig_0_quiver_consensus_5575875_5574460 or gnl_DSMZ_unitig_0_quiver_consensus_6231957_6233459 or gnl_DSMZ_unitig_0_quiver_consensus_6529508_6530965 or gnl_DSMZ_unitig_0_quiver_consensus_6630116_6631471 or gnl_DSMZ_unitig_0_quiver_consensus_6859512_6858040

28. fatty aldehyde dehydrogenase, EC 1.2.1.3, 1.1.1.70
   H2O + NAD + 1-Octanal <-> 2 H+ + NADH + octanoate  (cytosol)
   Genes: gnl_DSMZ_unitig_0_quiver_consensus_1266793_1265372 or gnl_DSMZ_unitig_0_quiver_consensus_1271596_1270181 or gnl_DSMZ_unitig_0_quiver_consensus_2336076_2337554 or gnl_DSMZ_unitig_0_quiver_consensus_240730_242166 or gnl_DSMZ_unitig_0_quiver_consensus_2675802_2677316 or gnl_DSMZ_unitig_0_quiver_consensus_3129301_3130752 or gnl_DSMZ_unitig_0_quiver_consensus_3474543_3475964 or gnl_DSMZ_unitig_0_quiver_consensus_3929091_3930542 or gnl_DSMZ_unitig_0_quiver_consensus_398718_397255 or gnl_DSMZ_unitig_0_quiver_consensus_4062040_4060589 or gnl_DSMZ_unitig_0_quiver_consensus_4098407_4096932 or gnl_DSMZ_unitig_0_quiver_consensus_4192410_4190968 or gnl_DSMZ_unitig_0_quiver_consensus_4339104_4340543 or gnl_DSMZ_unitig_0_quiver_consensus_5575875_5574460 or gnl_DSMZ_unitig_0_quiver_consensus_6231957_6233459 or gnl_DSMZ_unitig_0_quiver_consensus_6529508_6530965 or gnl_DSMZ_unitig_0_quiver_consensus_6630116_6631471 or gnl_DSMZ_unitig_0_quiver_consensus_6859512_6858040

29. 3-Butyn-1-al:NAD+ oxidoreductase, EC 1.2.1.3, 1.1.1.70
   H2O + NAD + 3-Butyn-1-al <-> 2 H+ + NADH + 3-Butynoate  (cytosol)
   Genes: gnl_DSMZ_unitig_0_quiver_consensus_1266793_1265372 or gnl_DSMZ_unitig_0_quiver_consensus_1271596_1270181 or gnl_DSMZ_unitig_0_quiver_consensus_2336076_2337554 or gnl_DSMZ_unitig_0_quiver_consensus_240730_242166 or gnl_DSMZ_unitig_0_quiver_consensus_2675802_2677316 or gnl_DSMZ_unitig_0_quiver_consensus_3129301_3130752 or gnl_DSMZ_unitig_0_quiver_consensus_3474543_3475964 or gnl_DSMZ_unitig_0_quiver_consensus_3929091_3930542 or gnl_DSMZ_unitig_0_quiver_consensus_398718_397255 or gnl_DSMZ_unitig_0_quiver_consensus_4062040_4060589 or gnl_DSMZ_unitig_0_quiver_consensus_4098407_4096932 or gnl_DSMZ_unitig_0_quiver_consensus_4192410_4190968 or gnl_DSMZ_unitig_0_quiver_consensus_4339104_4340543 or gnl_DSMZ_unitig_0_quiver_consensus_5575875_5574460 or gnl_DSMZ_unitig_0_quiver_consensus_6231957_6233459 or gnl_DSMZ_unitig_0_quiver_consensus_6529508_6530965 or gnl_DSMZ_unitig_0_quiver_consensus_6630116_6631471 or gnl_DSMZ_unitig_0_quiver_consensus_6859512_6858040